Path2Models BMID000000141620: Benzoate degradation
Organism: Streptococcus equi subsp. zooepidemicus
4 reactions and 6 genes.
The model assigns no subsystems; reactions are grouped by the KEGG pathway of their KEGG reaction, so a group may be only a fragment of its pathway. Arrows are two-way because the pipeline did not curate directions.

- CoA + acetoacetyl-CoA(4-) <-> 2 acetyl-CoA(4-) in the intracellular. Acetyl-CoA:acetyl-CoA C-acetyltransferase (EC 2.3.1.16, 2.3.1.9), encoded by SZO_05190 or SZO_05710.
- CoA + 3-oxopimeloyl-CoA(5-) <-> acetyl-CoA(4-) + glutaryl-CoA(5-) in the intracellular. R05586 (EC 2.3.1.-), encoded by SZO_09370 or SZO_14230.
- H(+) + NADH(2-) + acetyl-CoA(4-) <-> CoA + acetaldehyde + NAD(+) in the intracellular. acetaldehyde:NAD+ oxidoreductase (CoA-acetylating) (EC 1.2.1.10), encoded by SZO_00440.
- (3E)-2-oxohex-3-enedioate <-> (3E)-2-oxohex-3-enedioate in the intracellular. R03966 (EC 5.3.2.-, 5.3.2.6), encoded by SZO_09320.

Genes: SZO_05190, SZO_05710, SZO_09370, SZO_14230, SZO_09320, SZO_00440